One subsystem of 1177117.3 (emmamglass/ProbioticsAndWomensHealth), a genome-scale metabolic model of Vreelandella stevensii S18214: 30 reactions and 42 genes.
The model file names no subsystems; reactions are grouped by the subsystem or pathway that their identifiers have in BiGG, VMH, KEGG or MetaCyc, so a group may be only a fragment of its pathway.
The model names genes by KEGG entries, such as hhh:CLM76_02535. These are probably homologs, not this organism's own genes.

1. S-Adenosyl-L-Methione:Demethylmenaquinone Methyltransferase, EC 2.1.1.163
   2dmmq7 + S-Adenosyl-L-methionine ⇌ S-Adenosyl-homocysteine + H+ + mql7  (cytosol)
   Genes: hhh:CLM76_02535 or tfa:BW733_01510 or tvi:Thivi_2246

2. R08774, EC 2.1.1.201
   2-Polyprenyl-6-methoxy-1,4-benzoquinone + S-Adenosyl-L-methionine ⇌ 2-Polyprenyl-3-methyl-6-methoxy-1,4-benzoquinone + S-Adenosyl-homocysteine + H+  (cytosol)
   Genes: hhh:CLM76_02535 or tfa:BW733_01510 or tvi:Thivi_2246

3. S-adenosyl-L-methione:demethylmenaquinol methyltransferase, EC 2.1.1.163
   Demethylmenaquinol + S-Adenosyl-L-methionine ⇌ S-Adenosyl-homocysteine + H+ + Menaquinol  (cytosol)
   Genes: hhh:CLM76_02535 or tfa:BW733_01510 or tvi:Thivi_2246

4. R05614, EC 2.1.1.64
   2-Octaprenyl-3-methyl-5-hydroxy-6-methoxy-1,4-benzoquinone + S-Adenosyl-L-methionine ⇌ Ubiquinone-8 + S-Adenosyl-homocysteine + 3 H+  (cytosol)
   Genes: lum:CNR27_09370 or dcb:C3Y92_02470 or sphq:BWQ93_09625 or hhh:CLM76_15330

5. S-Adenosyl-L-Methionine:3-(All-Trans-Octaprenyl)Benzene-1,2-Diol 2-O-Methyltransferase, EC 2.1.1.222
   2-Octaprenyl-6-hydroxyphenol + S-Adenosyl-L-methionine ⇌ 2-Octaprenyl-6-methoxyphenol + S-Adenosyl-homocysteine + H+  (cytosol)
   Genes: lum:CNR27_09370 or dcb:C3Y92_02470 or sphq:BWQ93_09625 or hhh:CLM76_15330

6. S-Adenosyl-L-Methionine:3-Polyprenylcatechol 1-O-Methyltransferase;, EC 2.1.1.-, 2.1.1.222
   3-Polyprenylcatechol + S-Adenosyl-L-methionine ⇌ 2-Polyprenyl-6-methoxyphenol + S-Adenosyl-homocysteine + H+  (cytosol)
   Genes: lum:CNR27_09370 or dcb:C3Y92_02470 or sphq:BWQ93_09625 or hhh:CLM76_15330

7. R08781, EC 2.1.1.114, 2.1.1.64
   2-Polyprenyl-3-methyl-5-hydroxy-6-methoxy-1,4-benzoquinone + S-Adenosyl-L-methionine ⇌ S-Adenosyl-homocysteine + Q  (cytosol)
   Genes: lum:CNR27_09370 or dcb:C3Y92_02470 or sphq:BWQ93_09625 or hhh:CLM76_15330

8. R08773, EC 1.14.13.-
   O2 + 2-Polyprenyl-6-methoxyphenol ⇌ 2-Polyprenyl-6-methoxy-1,4-benzoquinone + H2O  (cytosol)
   Genes: hhh:CLM76_05240

9. Nadh:Menaquinone Oxidoreductase, EC 1.6.5.2
   NADH + H+ + mql7 ⇌ NAD + Menaquinol  (cytosol)
   Genes: hhh:CLM76_14160 or dth:DICTH_0054 or slx:SLAV_37860 or esj:SJ05684_b55300 or hhh:CLM76_15180 or dgi:Desgi_2643 or hhh:CLM76_00320

10. R08775, EC 1.14.13.-
   NADPH + O2 + 2-Polyprenyl-3-methyl-6-methoxy-1,4-benzoquinone ⇌ 2-Polyprenyl-3-methyl-5-hydroxy-6-methoxy-1,4-benzoquinone + H2O + NADP  (cytosol)
   Genes: hhh:CLM76_09740 or limn:HKT17_09980

11. rxn03397_c, EC 2.1.1.201
   2-Octaprenyl-6-methoxy-1,4-benzoquinone + S-Adenosyl-L-methionine → 2-Octaprenyl-3-methyl-6-methoxy-1,4-benzoquinone + S-Adenosyl-homocysteine + H+  (cytosol)
   Genes: hhh:CLM76_02535 or tfa:BW733_01510 or tvi:Thivi_2246

12. 2-Octaprenyl-3-Methyl-6-Methoxy-1,4-Benzoquinone ,Nadph2:Oxygen Oxidoreductase, EC 1.14.13.-
   NADPH + O2 + 3 H+ + 2-Octaprenyl-3-methyl-6-methoxy-1,4-benzoquinone → 2-Octaprenyl-3-methyl-5-hydroxy-6-methoxy-1,4-benzoquinone + H2O + NADP  (cytosol)
   Genes: hhh:CLM76_09740

13. rxn03394, EC 1.14.13.-
   2-Octaprenylphenol + NADPH + O2 + H+ → 2-Octaprenyl-6-hydroxyphenol + H2O + NADP  (cytosol)
   Genes: hhh:CLM76_05235

14. 2-polyprenylphenol,NADPH:oxygen oxidoreductase (6-hydroxylating)
   2-Polyprenylphenol + NADPH + O2 + H+ ⇌ H2O + NADP + 3-Polyprenylcatechol  (cytosol)
   Genes: hhh:CLM76_05235

15. Tyrosine Transaminase, EC 2.6.1.1, 2.6.1.5, 2.6.1.57
   2-Oxoglutarate + L-Tyrosine ⇌ p-hydroxyphenylpyruvate + L-Glutamate  (cytosol)
   Genes: hxa:Halxa_2643 or hhh:CLM76_02980 or hhh:CLM76_14265 or hhh:CLM76_09585

16. R07501, EC 2.1.1.-, 2.1.1.295
   2-Methyl-6-phytylquinol + S-Adenosyl-L-methionine → 2,3-Dimethyl-5-phytylquinol + S-Adenosyl-homocysteine + H+  (cytosol)
   Genes: ptx:ABW99_05420

17. 4-hydroxy-3-polyprenylbenzoate carboxy-lyase, EC 4.1.1.-
   CO2 + 2-Polyprenylphenol ⇌ 4-Hydroxy-3-polyprenylbenzoate + H+  (cytosol)
   Genes: hhh:CLM76_08595 or hhh:CLM76_13855

18. Polyisopentenylpyrolinate:4-hydroxybenzoate nonaprenyltransferase, EC 2.5.1.-, 2.5.1.39
   Polyprenyl diphosphate + 4-Hydroxybenzoate ⇌ PPi + H+ + 4-Hydroxy-3-polyprenylbenzoate  (cytosol)
   Genes: hhh:CLM76_06100

19. Menf, EC 5.4.4.2, 5.4.99.6
   Chorismate ⇌ Isochorismate  (cytosol)
   Genes: hhh:CLM76_07745 or obt:OPIT5_19020

20. Sephchc Synthase, EC 2.2.1.9
   Isochorismate + 2-Oxoglutarate + H+ → CO2 + 2-Succinyl-5-enolpyruvyl-6-hydroxy-3-cyclohexene-1-carboxylate  (cytosol)
   Genes: hhh:CLM76_07750

21. 5-Enolpyruvoyl-6-Hydroxy-2-Succinylcyclohex-3-Ene-1-Carboxylate Pyruvate-Lyase [(1R,6R)-6-Hydroxy-2-Succinylcyclohexa-2,4-Diene-1-Carboxylate-Forming], EC 4.2.99.20
   2-Succinyl-5-enolpyruvyl-6-hydroxy-3-cyclohexene-1-carboxylate → Pyruvate + SHCHC  (cytosol)
   Genes: gli:GLN3_07120 or chl:Chy400_0095 or lpak:GDS87_18590 or hhh:CLM76_07755

22. (1R,6R)-6-hydroxy-2-succinylcyclohexa-2,4-diene-1-carboxylate hydrolyase (2-succinylbenzoate-forming), EC 4.2.1.113
   SHCHC → Succinylbenzoate + H2O  (cytosol)
   Genes: hhh:CLM76_07790

23. O-Succinylbenzoate:CoA ligase (AMP-forming), EC 6.2.1.26
   Succinylbenzoate + ATP + CoA → Succinylbenzoyl-CoA + PPi + AMP + H+  (cytosol)
   Genes: hhh:CLM76_07795

24. Naphthoate Synthase, EC 4.1.3.36
   Succinylbenzoyl-CoA + H+ ⇌ 1,4-Dihydroxy-2-naphthoyl-CoA + H2O  (cytosol)
   Genes: hhh:CLM76_07785

25. 1,4-dihydroxy-2-naphthoyl-CoA hydrolase, EC 3.1.2.28
   H2O + 1,4-Dihydroxy-2-naphthoyl-CoA → CoA + H+ + 1-4-Dihydroxy-2-naphthoate  (cytosol)
   Genes: dwd:DSCW_49350

26. rxn04673, EC 2.5.1.-
   1-4-Dihydroxy-2-naphthoate + Phytyl diphosphate → Demethylphylloquinone + CO2 + PPi + 2 H+  (cytosol)
   Genes: hhh:CLM76_07735

27. rxn04674, EC 2.1.1.163
   Demethylphylloquinone + S-Adenosyl-L-methionine → Vitamin K1 + S-Adenosyl-homocysteine + H+  (cytosol)
   Genes: hhh:CLM76_02535 or tfa:BW733_01510 or tvi:Thivi_2246

28. chorismate pyruvate-lyase (4-hydroxybenzoate-forming), EC 4.1.3.40
   Chorismate → 4-Hydroxybenzoate + Pyruvate  (cytosol)
   Genes: hhh:CLM76_06095

29. All-Trans-Octaprenyl-Diphosphate:4-Hydroxybenzoate 3-Octaprenyltransferase, EC 2.5.1.-, 2.5.1.39
   4-Hydroxybenzoate + Farnesylfarnesylgeraniol → 3-Octaprenyl-4-hydroxybenzoate + PPi + H+  (cytosol)
   Genes: hhh:CLM76_06100

30. 4-Hydroxybenzoyl-CoA hydrolase, EC 3.1.2.23
   4-Hydroxybenzoyl-CoA + H2O → CoA + H+ + 4-Hydroxybenzoate  (cytosol)
   Genes: halo:BWR19_09250 or mlq:ASQ50_20260 or fat:DVK85_10685

Subsystem: Ubiquinone and other terpenoid-quinone biosynthesis